Glycine, serine and threonine metabolism in Listeria monocytogenes serotype 1/2a str. 02-5993
Subsystem of 1196180.3 (emmamglass/PATHGENN), a genome-scale metabolic model of Listeria monocytogenes serotype 1/2a str. 02-5993. It holds 23 reactions and 33 genes.
The model file names no subsystems; reactions are grouped by the subsystem or pathway that their identifiers have in BiGG, VMH, KEGG or MetaCyc, so a group may be only a fragment of its pathway.
The model names genes by KEGG entries, such as bsy:I653_06750. These are probably homologs, not this organism's own genes.

1. L-O-Phosphoserine phosphohydrolase, EC 3.1.3.3
   phosphoserine + H2O → L-Serine + Phosphate  (cytosol)
   Genes: bsy:I653_06750 or fpl:Ferp_0598 or obj:EIO64_02585 or paee:R70331_02005

2. L-Serine Ammonia-Lyase, EC 4.2.1.13, 4.3.1.17, 4.3.1.19
   L-Serine → NH3 + Pyruvate  (cytosol)
   Genes: lmn:LM5578_2014 or lmr:LMR479A_1923 or lmr:LMR479A_2101

3. Tryptophan Synthase, EC 4.2.1.20
   L-Serine + Indoleglycerol phosphate ⇌ H2O + L-Tryptophan + Glyceraldehyde3-phosphate  (cytosol)
   Genes: lmo:lmo1627 or lmo:lmo1628

4. 5,10-Methylenetetrahydrofolate:glycine hydroxymethyltransferase, EC 2.1.2.1
   L-Serine + Tetrahydrofolate ⇌ H2O + Glycine + 5-10-Methylenetetrahydrofolate  (cytosol)
   Genes: rgl:CS053_14505 or lmo:lmo2539

5. Glycine-Cleavage Complex (Lipoylprotein), Mitochondrial, EC 1.4.4.2
   Lipoylprotein + Glycine + H+ ⇌ S-Aminomethyldihydrolipoylprotein + CO2  (cytosol)
   Genes: lmn:LM5578_1488 or lmo:lmo1350

6. S-Aminomethyldihydrolipoylprotein:(6S)-Tetrahydrofolate Aminomethyltransferase (Ammonia-Forming), EC 2.1.2.10
   Tetrahydrofolate + S-Aminomethyldihydrolipoylprotein ⇌ Dihydrolipolprotein + NH3 + 5-10-Methylenetetrahydrofolate  (cytosol)
   Genes: lmt:LMRG_00798

7. dihydrolipoylprotein:NAD+ oxidoreductase, EC 1.8.1.4
   NAD + Dihydrolipolprotein ⇌ NADH + H+ + Lipoylprotein  (cytosol)
   Genes: lmn:LM5578_1511 or lmo:lmo1055

8. Rxn0-5234.M.Chlamyexp.L-Allo-Threonine, EC 4.1.2.48, 4.1.2.49, 4.1.2.5
   L-Allothreonine ⇌ Glycine + Acetaldehyde  (cytosol)
   Genes: lcp:LC55x_3629

9. Threonine Aldolase, EC 4.1.2.5
   L-Threonine ⇌ Glycine + Acetaldehyde  (cytosol)
   Genes: lcp:LC55x_3629

10. Homoserine Dehydrogenase, EC 1.1.1.3
   NAD + L-Homoserine ⇌ L-Aspartate4-semialdehyde + NADH + H+  (cytosol)
   Genes: lmn:LM5578_2742

11. Homoserine Dehydrogenase, EC 1.1.1.3
   NADP + L-Homoserine ⇌ NADPH + H+ + L-Aspartate4-semialdehyde  (cytosol)
   Genes: lmn:LM5578_2742

12. Aspartate-Semialdehyde Dehydrogenase, EC 1.2.1.11
   4-Phospho-L-aspartate + NADPH + H+ ⇌ NADP + Phosphate + L-Aspartate4-semialdehyde  (cytosol)
   Genes: lmn:LM5578_1578 or kci:CKCE_0405

13. N2-acetyl-L-2,4-diaminobutanoate amidohydrolase, EC 3.5.1.-, 3.5.1.125
   (2S)-2-acetamido-4-aminobutanoate + H2O ⇌ L-2,4-Diaminobutyrate + Acetate  (cytosol)
   Genes: daa:AKL17_0185

14. ATP:L-homoserine O-phosphotransferase, EC 2.7.1.39
   ATP + L-Homoserine → O-Phospho-L-homoserine + ADP + H+  (cytosol)
   Genes: lmn:LM5578_2740

15. O-Phospho-L-homoserine phospho-lyase (adding water), EC 4.2.3.1, 4.2.99.2
   H2O + O-Phospho-L-homoserine → Phosphate + L-Threonine  (cytosol)
   Genes: lmn:LM5578_2741

16. L-serine dehydratase, EC 4.3.1.19
   L-Threonine → NH3 + 2-Oxobutyrate  (cytosol)
   Genes: lmr:LMR479A_2101

17. Creatine amidinohydrolase, EC 3.5.3.3
   Creatine + H2O → Urea + Sarcosine  (cytosol)
   Genes: mamo:A6B35_32655 or sace:GIY23_15095

18. D-Glycerate Dehydrogenase, EC 1.1.1.26, 1.1.1.29, 1.1.1.81
   NAD + Glycerate ⇌ Hydroxypyruvate + NADH + H+  (cytosol)
   Genes: lmn:LM5578_2936 or kro:BVG79_p1000110

19. Phosphoglycerate Dehydrogenase, EC 1.1.1.95
   NAD + 3-Phosphoglycerate ⇌ 3-Phosphonooxypyruvate + NADH + H+  (cytosol)
   Genes: lmo:lmo2824

20. 3Php Transaminase, EC 2.6.1.52
   2-Oxoglutarate + phosphoserine ⇌ L-Glutamate + 3-Phosphonooxypyruvate  (cytosol)
   Genes: lmn:LM5578_0032

21. Aspartate Kinase, EC 2.7.2.4
   ATP + L-Aspartate ⇌ ADP + 4-Phospho-L-aspartate  (cytosol)
   Genes: lmo:lmo1235 or lmn:LM5578_1577 or lmn:LM5578_2573

22. Betaine-Aldehyde Dehydrogenase, EC 1.2.1.8
   Betaine aldehyde + H2O + NAD ⇌ BET + NADH + 2 H+  (cytosol)
   Genes: apra:G3A50_06285

23. P-Cumic Alcohol:Nadp+ Oxidoreductase, EC 1.2.1.8
   H2O + NADP + Betaine aldehyde ⇌ NADPH + 2 H+ + BET  (cytosol)
   Genes: apra:G3A50_06285